Exchange and demand reactions in Vibrio breoganii
Subsystem of KBase model GCF_001677275.1, a genome-scale metabolic model of Vibrio breoganii. It holds 107 reactions.

Boundary reactions, extracellular space, leaves the system: Gly-Gln; L-Serine; Menaquinone 8; Amylotriose; BET; Gly-Cys; L-Aspartate; Cytosine; D-Mannitol; L-methionine R-oxide; Gly-Met; Spermidine; Maltohexaose; gly-asp-L; Vitamin B12; N-Acetyl-D-glucosamine; Fumarate; Gly-Phe; Ornithine; Thyminose; Glycerol-3-phosphate; Thiamin; D-Methionine; Phenylpropanoate; Sorbitol; Hg2+; Sucrose; Maltose; Nitrite; 2-Demethylmenaquinol 8; Ala-His; Uracil; Ursin; Cys-Gly; Menaquinol 8; L-Valine; Ala-Gln; Cd2+; Cbl; L-alanylglycine; Ala-Leu; L-Methionine S-oxide; L-Glutamate; GLUM; L-Histidine; Pb; L-Methionine; Allantoin; CO2; Succinate; Vitamin B12r; L-Arginine; Gly-Tyr; ala-L-asp-L; Gly-Leu; ala-L-glu-L; L-Lysine; Nitrate; gly-glu-L; met-L-ala-L; ocdca; L-Tyrosine; Palmitate; Xylose; L-Leucine; 4-Hydroxy-benzylalcohol; D-Ribose; gly-pro-L; Myristic acid; PPi; Putrescine; TRHL; L-Proline; Glycine; Salicin; L-Isoleucine; Dulcose; D-Mannose; L-Lactate; HYXN; Choline; Formate; ala-L-Thr-L; gly-asn-L; D-Fructose; 2-Demethylmenaquinone 8.

Boundary reactions, extracellular space, both ways: Fe2+; Ca2+; O2; H+; Sulfate; Mn2+; Cl-; fe3; K+; Co2+; Phosphate; Cu2+; Zn2+; Mg; D-Glucose; NH3; Na+; H2O.

Boundary reactions, cytosol, leaves the system: Biomass; glycogen(n-1); S-Adenosyl-4-methylthio-2-oxobutanoate.